One subsystem of SRR9206290.asm1 (Gibbons-Lab/2021_microbiome_course_data), a genome-scale metabolic model of an organism or community that the file does not name: 18 reactions and 19 genes.
The model file names no subsystems; reactions are grouped by the subsystem or pathway that their identifiers have in BiGG, VMH, KEGG or MetaCyc, so a group may be only a fragment of its pathway.

- 2-Amino-4-hydroxy-6-(erythro-1,2,3-trihydroxypropyl)dihydropteridine triphosphate + 3 H2O => Dihydroneopterin + 2 H+ + 3 Phosphate in the cytosol. Alkaline phosphatase  Dihydroneopterin (EC 3.1.3.1), encoded by k141_125_44.
- Folate + Nicotinamide adenine dinucleotide phosphate - reduced + H+ => 7,8-Dihydrofolate + Nicotinamide adenine dinucleotide phosphate in the cytosol. Folate reductase (EC 1.5.1.3), encoded by k141_70_86.
- 5-Formiminotetrahydrofolate + 2 H+ => 5,10-Methenyltetrahydrofolate + Ammonium in the cytosol. Formimidoyltransferase cyclodeaminase reversible (EC 4.3.1.4), encoded by k141_123_18.
- H2O + 5,10-Methenyltetrahydrofolate <=> 10-Formyltetrahydrofolate + H+ in the cytosol. Methenyltetrahydrofolate cyclohydrolase (EC 1.5.1.15, 3.5.4.9), encoded by k141_116_71 or k141_123_16 or k141_9_49.
- 10-Formyltetrahydrofolate + H2O => Formate + H+ + 5,6,7,8-Tetrahydrofolate in the cytosol. Formyltetrahydrofolate deformylase (EC 3.5.1.10), encoded by k141_50_130.
- ATP + Formate + 5,6,7,8-Tetrahydrofolate => 10-Formyltetrahydrofolate + ADP + Phosphate in the cytosol. Formate-tetrahydrofolate ligase (EC 6.3.4.3), encoded by k141_116_71 or k141_9_49.
- Glycine + Nicotinamide adenine dinucleotide + 5,6,7,8-Tetrahydrofolate => CO2 + 5,10-Methylenetetrahydrofolate + Nicotinamide adenine dinucleotide - reduced + Ammonium in the cytosol. Glycine Cleavage System (EC 1.4.4.2, 1.8.1.4, 2.1.2.10), encoded by k141_22_4 or (k141_119_6 and k141_22_4 and k141_37_202 and k141_66_72).
- 5,10-Methylenetetrahydrofolate + Nicotinamide adenine dinucleotide phosphate <=> 5,10-Methenyltetrahydrofolate + Nicotinamide adenine dinucleotide phosphate - reduced in the cytosol. Methylenetetrahydrofolate dehydrogenase (NADP) (EC 1.5.1.5), encoded by k141_116_71 or k141_9_49.
- H2O + 5,10-Methenyltetrahydrofolate => 10-Formyltetrahydrofolate + H+ in the cytosol. Methenyltetrahydrofolate cyclohydrolase (EC 1.5.1.15, 3.5.4.9), encoded by k141_9_49.
- H2O + 5,10-Methenyltetrahydrofolate => 5-Formyltetrahydrofolate + H+ in the cytosol. Tetrahydrofolate aminomethyltransferase (EC 2.1.2.10), encoded by k141_116_70.
- 5-Formyltetrahydrofolate + H+ => H2O + 5,10-Methenyltetrahydrofolate in the cytosol. Aminomethyltransferase (EC 2.1.2.10), encoded by k141_119_6.
- 5-Formyltetrahydrofolate + ATP => ADP + 5,10-Methenyltetrahydrofolate + Phosphate in the cytosol. 5 formethyltetrahydrofolate cyclo ligase (EC 6.3.3.2), encoded by k141_128_79.
- 5-Formyltetrahydrofolate + L-Glutamate => N-Formyl-L-glutamate + 5,6,7,8-Tetrahydrofolate in the cytosol. 5-Formyltetrahydrofolate (EC 2.1.2.5), encoded by k141_123_18.
- 5,10-Methylenetetrahydrofolate + Nicotinamide adenine dinucleotide => 5,10-Methenyltetrahydrofolate + Nicotinamide adenine dinucleotide - reduced in the cytosol. Methylenetetrahydrofolate dehydrogenase  NAD (EC 1.5.1.15), encoded by k141_46_67 or k141_9_49.
- 2 H+ + 5,10-Methylenetetrahydrofolate + Nicotinamide adenine dinucleotide - reduced => 5-Methyltetrahydrofolate + Nicotinamide adenine dinucleotide in the cytosol. 5,10-methylenetetrahydrofolate reductase (NADH) (EC 1.5.1.20), encoded by k141_84_4.
- 2 H+ + 5,10-Methylenetetrahydrofolate + Nicotinamide adenine dinucleotide phosphate - reduced => 5-Methyltetrahydrofolate + Nicotinamide adenine dinucleotide phosphate in the cytosol. 5 10 methylenetetrahydrofolatereductase  NADPH (EC 1.5.1.20), encoded by k141_84_4 or k141_95_85.
- 2 Amino 4 hydroxy 6 hydroxymethyl 7 8 dihydropteridine + ATP => 2 Amino 4 hydroxy 6 hydroxymethyl 7 8 dihydropteridine diphosphate + AMP + H+ in the cytosol. 2-amino-4-hydroxy-6-hydroxymethyldihydropteridine diphosphokinase, encoded by k141_37_97 or k141_43_53 or k141_98_55.
- 2 Amino 4 hydroxy 6 hydroxymethyl 7 8 dihydropteridine diphosphate + 4-Aminobenzoate => Dihydropteroate + Diphosphate in the cytosol. Dihydropteroate synthase (EC 2.5.1.15), encoded by k141_98_55.

Genes: k141_125_44, k141_98_55, k141_70_86, k141_119_6, k141_123_18, k141_128_79, k141_50_130, k141_116_71, k141_9_49, k141_22_4, k141_37_202, k141_66_72, k141_37_97, k141_43_53, k141_123_16, k141_46_67, k141_84_4, k141_95_85, k141_116_70

Subsystem: Folate Metabolism